iAB965 (AJBones/PhD-Models), a genome-scale metabolic model of an organism or community that the file does not name: subsystems with one or two reactions (part 1 of 2)

Sphingolipid metabolism
- Hexadecanal + Nicotinamide adenine dinucleotide phosphate <=> Hexadecenal + H+ + Nicotinamide adenine dinucleotide phosphate - reduced in the cytoplasm. 2-hexadecenal reductase, encoded by gp_Cbei___ZERO____THREE____SEVEN____NINE__.

Streptomycin biosynthesis
- 2-Inosose + L-Glutamine => 1-Amino-1-deoxy-scyllo-inositol + 2-Oxoglutaramate in the cytoplasm. 2-keto-myo-inositol aminotransferase, encoded by gp_Cbei___FOUR____EIGHT____EIGHT____TWO__ or gp_Cbei___FOUR____SEVEN____ONE____ONE__.
- ATP + D-Glucose => ADP + D-Glucose 6-phosphate + H+ in the cytoplasm. ATP:D-glucose 6-phosphotransferase (EC 2.7.1.1, 2.7.1.2), encoded by gp_Cbei___FOUR____FIVE____SIX____SEVEN__ or gp_Cbei___FOUR____EIGHT____NINE____FIVE__.

Tryptophan metabolism
- H+ + 3-Hydroxy-L-kynurenine => 3-Hydroxykynurenamine + CO2 in the cytoplasm. N/A (EC 4.1.1.-), encoded by gp_Cbei___FOUR____FOUR____ZERO____EIGHT__.
- H2O + (Indol-3-yl)acetamide => Indole-3-acetate + Ammonium in the cytoplasm. amidase (EC 3.5.1.4), encoded by gp_Cbei___TWO____ONE____TWO____EIGHT__.

Tyrosine metabolism
- H2O + 2-Hydroxy-5-carboxymethylmuconate semialdehyde + Nicotinamide adenine dinucleotide <=> 5-Carboxymethyl-2-hydroxymuconate + Nicotinamide adenine dinucleotide - reduced in the cytoplasm. 5-carboxymethyl-2-hydroxymuconic-semialdehyde dehydrogenase, encoded by gp_Cbei___ZERO____SIX____SEVEN____FOUR__.
- 5-Carboxymethyl-2-hydroxymuconate => H+ + 5-Carboxy-2-oxohept-3-enedioate in the cytoplasm. 5-carboxymethyl-2-hydroxymuconate Delta-isomerase, encoded by gp_Cbei___FOUR____NINE____FIVE____FOUR__.

Lysine biosynthesis /// Lysine degradation
- 2-Oxoadipate + L-Glutamate <=> L-2-Aminoadipate + 2-Oxoglutarate in the cytoplasm. 2-aminoadipate transaminase (EC 2.6.1.39), encoded by gp_Cbei___TWO____ZERO____EIGHT____THREE__.

Benzoate degradation via hydroxylation
- 2-Carboxy-2,5-dihydro-5-oxofuran-2-acetate => 5-Oxo-4,5-dihydrofuran-2-acetate + CO2 + H+ in the cytoplasm. 4-Carboxymuconolactone carboxy-lyase (EC 4.1.1.44), encoded by gp_Cbei___TWO____SEVEN____TWO____NINE__ or gp_Cbei___TWO____THREE____SEVEN____TWO__ or gp_Cbei___ONE____FIVE____ZERO____TWO__ or gp_Cbei___THREE____SEVEN____FIVE____TWO__.
- 5-Oxo-4,5-dihydrofuran-2-acetate + H2O <=> 3-Oxoadipate + H+ in the cytoplasm. alpha/beta hydrolase fold, encoded by gp_Cbei___THREE____TWO____THREE____EIGHT__.

Arginine and proline metabolism /// beta-Alanine metabolism
- 4-Aminobutanal + H2O + Nicotinamide adenine dinucleotide => 4-Aminobutanoate + 2 H+ + Nicotinamide adenine dinucleotide - reduced in the cytoplasm. aminobutyraldehyde dehydrogenase (EC 1.2.1.-, 1.2.1.19, 1.2.1.3), encoded by gp_Cbei___ZERO____SEVEN____TWO____NINE__.

Benzoate degradation via CoA ligation /// Butanoate metabolism /// Fatty acid metabolism /// Lysine degradation /// Propanoate metabolism /// Pyruvate metabolism /// Synthesis and degradation of ketone bodies /// Tryptophan metabolism /// Valine, leucine and isoleucine degradation
- 2 Acetyl-CoA <=> Acetoacetyl-CoA + Coenzyme A in the cytoplasm. Acetyl-CoA:acetyl-CoA C-acetyltransferase, encoded by gp_Cbei___ZERO____FOUR____ONE____ONE__ or gp_Cbei___THREE____SIX____THREE____ZERO__.

Propanoate metabolism /// Pyruvate metabolism
- Acetyl-CoA + ATP + Bicarbonate => ADP + H+ + Malonyl-CoA + Phosphate in the cytoplasm. Acetyl-CoA:carbon-dioxide ligase (ADP-forming) (EC 6.4.1.2), encoded by gp_Cbei___ONE____ZERO____SEVEN____SEVEN__ or gp_Cbei___ONE____ZERO____SEVEN____FIVE__ or gp_Cbei___ONE____ZERO____SEVEN____THREE__ or gp_Cbei___TWO____SEVEN____FIVE____FOUR__.

Valine, Leucine, and Isoleucine Metabolism
- 2-Oxobutanoate + H+ + Pyruvate => (S)-2-Aceto-2-hydroxybutanoate + CO2 in the cytoplasm. acetolactate synthase (EC 2.2.1.6), encoded by gp_Cbei___ZERO____TWO____ONE____SEVEN__.
- (S)-2-Aceto-2-hydroxybutanoate + H+ + Nicotinamide adenine dinucleotide phosphate - reduced => (R)-2,3-Dihydroxy-3-methylpentanoate + Nicotinamide adenine dinucleotide phosphate in the cytoplasm. ketol-acid reductoisomerase (2-Acetolactate) (EC 1.1.1.86), encoded by gp_Cbei___ZERO____TWO____ONE____EIGHT__.

Pantothenate and CoA biosynthesis /// C5-Branched dibasic acid metabolism
- H+ + 2 Pyruvate => (S)-2-Acetolactate + CO2 in the cytoplasm. 2-Acetolactate pyruvate-lyase (carboxylating) (EC 2.2.1.6), encoded by gp_Cbei___ZERO____TWO____ONE____SEVEN__ or gp_Cbei___TWO____SIX____FOUR____SEVEN__ or gp_Cbei___TWO____SIX____FOUR____SIX__ or gp_Cbei___ZERO____TWO____ONE____TWO__.

Pantothenate and CoA biosynthesis ///  C5-Branched dibasic acid metabolism
- H+ + 2 Pyruvate => (S)-2-Acetolactate + CO2 in the cytoplasm. 2-Acetolactate pyruvate-lyase (carboxylating) (EC 2.2.1.6), encoded by gp_Cbei___ZERO____TWO____ONE____SEVEN__ or gp_Cbei___TWO____SIX____FOUR____SEVEN__ or gp_Cbei___TWO____SIX____FOUR____SIX__ or gp_Cbei___ZERO____TWO____ONE____TWO__.

Citrate cycle (TCA cycle) /// Glyoxylate and dicarboxylate metabolism
- Citrate <=> Isocitrate in the cytoplasm. citrate hydro-lyase (EC 4.2.1.3), encoded by gp_Cbei___ZERO____ZERO____SEVEN____ZERO__.

Propanoate metabolism /// Synthesis and degradation of ketone bodies
- Acetoacetate + H+ => Acetone + CO2 in the cytoplasm. Acetoacetate carboxy-lyase, encoded by gp_Cbei___THREE____EIGHT____THREE____FIVE__.

Cysteine and methionine metabolism /// Arginine and proline metabolism
- S-Adenosyl-L-methionine + H+ <=> S-Adenosylmethioninamine + CO2 in the cytoplasm. S-Adenosyl-L-methionine carboxy-lyase (EC 4.1.1.50), encoded by gp_Cbei___FOUR____FOUR____ONE____TWO__.

Purine metabolism /// Sulfur metabolism
- ATP + H+ + Sulfate => Adenosine 5-phosphosulfate + Diphosphate in the cytoplasm. ATP:sulfate adenylyltransferase (EC 2.7.7.4), encoded by gp_Cbei___FOUR____ONE____EIGHT____SIX__ or gp_Cbei___FOUR____ONE____EIGHT____SEVEN__.
- Adenosine 5-phosphosulfate + ATP => ADP + H+ + 3-Phosphoadenylyl sulfate in the cytoplasm. adenylyl-sulfate kinase (EC 2.7.1.25), encoded by gp_Cbei___FOUR____ONE____EIGHT____SIX__.

Phosphonate and phosphinate metabolism
- 2-Aminoethylphosphonate + 2 H+ + Pyruvate <=> L-Alanine + Phosphonoacetaldehyde in the cytoplasm. (2-Aminoethyl)phosphonate:pyruvate aminotransferase, encoded by gp_Cbei___FOUR____THREE____THREE____SIX__.
- Phosphoenolpyruvate <=> 3-Phosphonopyruvate in the cytoplasm. Phosphoenolpyruvate 2,3-phosphonomutase, encoded by gp_Cbei___FOUR____THREE____THREE____EIGHT__.

D-Alanine metabolism /// Peptidoglycan biosynthesis
- 2 D-Alanine + ATP => ADP + D-Alanyl-D-alanine + H+ + Phosphate in the cytoplasm. D-AlanineD-Alanine ligase (ADP-forming), encoded by gp_Cbei___ZERO____FIVE____EIGHT____ONE__.

D-Alanine metabolism
- L-Alanine <=> D-Alanine in the cytoplasm. L-Alanine racemase (EC 5.1.1.1), encoded by gp_Cbei___TWO____SEVEN____FIVE____EIGHT__ or gp_Cbei___FOUR____ONE____ONE____THREE__ or gp_Cbei___ZERO____EIGHT____SIX____THREE__ or gp_Cbei___ZERO____SEVEN____THREE____ONE__ or gp_Cbei___ZERO____TWO____THREE____FOUR__ or gp_Cbei___TWO____FOUR____FIVE____SEVEN__ or gp_Cbei___ZERO____ZERO____FOUR____SEVEN__ or gp_Cbei___FOUR____FOUR____TWO____TWO__ or gp_Cbei___ONE____EIGHT____THREE____ONE__ or gp_Cbei___FOUR____ONE____FOUR____EIGHT__.
- 2-Oxoglutarate + D-Alanine <=> D-Glutamate + Pyruvate in the cytoplasm. D-Alanine:2-oxoglutarate aminotransferase (EC 2.6.1.21), encoded by gp_Cbei___TWO____SEVEN____SIX____TWO__.

Glycolysis / Gluconeogenesis /// Pyruvate metabolism
- Acetaldehyde + H2O + Nicotinamide adenine dinucleotide => Acetate + 2 H+ + Nicotinamide adenine dinucleotide - reduced in the cytoplasm. aldehyde dehydrogenase (EC 1.2.1.3, 1.2.1.5), encoded by gp_Cbei___ZERO____SEVEN____TWO____SEVEN__ or gp_Cbei___ONE____NINE____FIVE____THREE__.
- L-Lactate + Nicotinamide adenine dinucleotide <=> H+ + Nicotinamide adenine dinucleotide - reduced + Pyruvate in the cytoplasm. (S)-Lactate:NAD+ oxidoreductase (EC 1.1.1.27), encoded by gp_Cbei___FOUR____ZERO____SEVEN____TWO__ or gp_Cbei___FOUR____NINE____ZERO____THREE__ or gp_Cbei___TWO____SEVEN____EIGHT____NINE__.

Arginine and proline metabolism /// Atrazine degradation
- Urea-1-carboxylate + 3 H+ + H2O => 2 CO2 + 2 Ammonium in the cytoplasm. urea-1-carboxylate amidohydrolase (EC 3.5.1.54), encoded by gp_Cbei___TWO____SEVEN____FIVE____SIX__ or gp_Cbei___TWO____SEVEN____FIVE____SEVEN__.

Styrene degradation
- Acrylamide + H+ + H2O => Propenoate + Ammonium in the cytoplasm. amidase (EC 3.5.1.4), encoded by gp_Cbei___TWO____ONE____TWO____EIGHT__ or gp_Cbei___TWO____ZERO____SEVEN____SEVEN__.

Lysine degradation
- 5-Aminopentanamide + H2O <=> 5-Aminopentanoate + Ammonium in the cytoplasm. 5-Aminopentanamide amidohydrolase, encoded by gp_Cbei___FOUR____THREE____FIVE____TWO__.
- H2O + Nicotinamide adenine dinucleotide + N6-(L-1,3-Dicarboxypropyl)-L-lysine <=> L-2-Aminoadipate 6-semialdehyde + L-Glutamate + H+ + Nicotinamide adenine dinucleotide - reduced in the cytoplasm. saccharopin dehydrogenase, encoded by gp_Cbei___FOUR____FOUR____ZERO____NINE__.

beta-Alanine metabolism /// Propanoate metabolism
- 2-Oxoglutarate + beta-Alanine <=> L-Glutamate + Malonate semialdehyde in the cytoplasm. 4-aminobutyrate aminotransferase, encoded by gp_Cbei___FOUR____THREE____FOUR____SEVEN__.

Alanine, aspartate and glutamate metabolism /// Arginine and proline metabolism
- L-Aspartate + ATP + L-Citrulline => AMP + N(omega)-(L-Arginino)succinate + H+ + Diphosphate in the cytoplasm. L-Citrulline:L-aspartate ligase (AMP-forming) (EC 6.3.4.5), encoded by gp_Cbei___FOUR____FIVE____ONE____FIVE__.
- N(omega)-(L-Arginino)succinate => L-Arginine + Fumarate in the cytoplasm. N-(L-Argininosuccinate) arginie-lyase (EC 4.3.2.1), encoded by gp_Cbei___FOUR____FIVE____ONE____SIX__.

Alanine, aspartate and glutamate metabolism /// Cyanoamino acid metabolism /// Nitrogen metabolism
- L-Asparagine + H2O => L-Aspartate + Ammonium in the cytoplasm. L-Asparagine amidohydrolase (EC 3.5.1.1, 3.5.1.38, 3.5.5.4), encoded by gp_Cbei___TWO____THREE____NINE____FIVE__.

Pantothenate and CoA biosynthesis /// beta-Alanine metabolism
- L-Aspartate + H+ => beta-Alanine + CO2 in the cytoplasm. L-Aspartate 1-carboxy-lyase (EC 4.1.1.11, 4.1.1.15), encoded by gp_Cbei___TWO____SIX____ZERO____EIGHT__.
- beta-Alanine + ATP + (R)-Pantoate => AMP + H+ + (R)-Pantothenate + Diphosphate in the cytoplasm. (R)-Pantoate:beta-alanine ligase (AMP-forming) (EC 6.3.2.1), encoded by gp_Cbei___TWO____SIX____ZERO____NINE__.

Alanine, aspartate and glutamate metabolism /// Pyrimidine metabolism
- 2 ATP + L-Glutamine + H2O + Bicarbonate => 2 ADP + Carbamoyl phosphate + L-Glutamate + 2 H+ + Phosphate in the cytoplasm. hydrogen-carbonate:L-glutamine amido-ligase (ADP-forming, (EC 6.3.5.5), encoded by gp_Cbei___ZERO____ZERO____TWO____EIGHT__ or gp_Cbei___ZERO____ZERO____TWO____NINE__.
- L-Aspartate + Carbamoyl phosphate => N-Carbamoyl-L-aspartate + H+ + Phosphate in the cytoplasm. carbamoyl-phosphate:L-aspartate carbamoyltransferase (EC 2.1.3.2), encoded by gp_Cbei___ONE____ZERO____ZERO____ZERO__ or gp_Cbei___ONE____ZERO____ZERO____ONE__.

Glycine, serine and threonine metabolism /// Lysine biosynthesis /// Cysteine and methionine metabolism
- L-Aspartate + ATP => 4-Phospho-L-aspartate + ADP in the cytoplasm. ATP:L-aspartate 4-phosphotransferase (EC 2.7.2.4), encoded by gp_Cbei___ONE____TWO____ONE____ONE__ or gp_Cbei___FOUR____TWO____ZERO____SEVEN__.

Primary bile acid biosynthesis
- Nicotinamide adenine dinucleotide + 3alpha,7alpha,26-Trihydroxy-5beta-cholestane => H+ + Nicotinamide adenine dinucleotide - reduced + 3alpha,7alpha-Dihydroxy-5beta-cholestan-26-al in the cytoplasm. cholestanetriol 26-monooxygenase, encoded by gp_Cbei___ZERO____THREE____ZERO____FIVE__.

Phenylpropanoid biosynthesis
- cis-beta-D-Glucosyl-2-hydroxycinnamate + H2O => cis-2-Hydroxycinnamate + D-Glucose + H+ in the cytoplasm. coumarinic acid glucoside β-glucosidase (EC 3.2.1.21), encoded by gp_Cbei___FOUR____FIVE____SIX____SIX__ or gp_Cbei___ONE____FOUR____SEVEN____SEVEN__ or gp_Cbei___THREE____EIGHT____ONE____FOUR__.

Benzoate degradation via CoA ligation
- Benzoyl phosphate + H2O => Benzoate + H+ + Phosphate in the cytoplasm. Benzoyl phosphate phosphohydrolase, encoded by gp_Cbei___FOUR____TWO____THREE____THREE__.

Limonene and pinene degradation
- cis-2-Methyl-5-isopropylhexa-2,5-dienoyl-CoA + H2O => 3-Hydroxy-2,6-dimethyl-5-methylene-heptanoyl-CoA in the cytoplasm. cis-2-Methyl-5-isopropylhexa-2,5-dienoyl-CoA hydro-lyase, encoded by gp_Cbei___TWO____TWO____THREE____ZERO__ or gp_Cbei___TWO____TWO____THREE____ONE__.
- H2O + trans-2-Methyl-5-isopropylhexa-2,5-dienoyl-CoA => 3-Hydroxy-2,6-dimethyl-5-methylene-heptanoyl-CoA in the cytoplasm. trans-2-Methyl-5-isopropylhexa-2,5-dienoyl-CoA hydro-lyase, encoded by gp_Cbei___TWO____TWO____THREE____ZERO__ or gp_Cbei___TWO____TWO____THREE____ONE__.

Arginine and proline metabolism /// Nitrogen metabolism /// Purine metabolism
- ATP + CO2 + Ammonium => ADP + Carbamoyl phosphate + 2 H+ in the cytoplasm. ATP:carbamate phosphotransferase, encoded by gp_Cbei___ONE____NINE____SIX____NINE__.

Glycerophospholipid metabolism /// Glycine, serine and threonine metabolism
- CDP-diacylglycerol + L-Serine => CMP + H+ + Phosphatidylserine in the cytoplasm. CDPdiacylglycerol:L-serine 3-O-phosphatidyltransferase, encoded by gp_Cbei___ZERO____FIVE____SEVEN____TWO__.
- H+ + Phosphatidylserine => CO2 + Phosphatidylethanolamine in the cytoplasm. Phsophatidyl-L-serine carboxy-lyase, encoded by gp_Cbei___ZERO____ZERO____ONE____EIGHT__.

Cysteine and methionine metabolism /// Glycine, serine and threonine metabolism /// Nitrogen metabolism
- L-Cystathionine + H2O => 2-Oxobutanoate + L-Cysteine + Ammonium in the cytoplasm. L-cystathionine cysteine-lyase (EC 4.4.1.1), encoded by gp_Cbei___ZERO____SIX____TWO____NINE__.

Cysteine and methionine metabolism /// Glycine, serine and threonine metabolism
- L-Homocysteine + L-Serine => L-Cystathionine + H2O in the cytoplasm. L-serine hydro-lyase (EC 4.2.1.22), encoded by gp_Cbei___ZERO____SIX____THREE____ZERO__.

Glycerolipid metabolism /// Glycerophospholipid metabolism
- 1,2-Diacyl-sn-glycerol + ATP => ADP + H+ + Phosphatidate in the cytoplasm. ATP:1,2-diacylglycerol 3-phosphotransferase, encoded by gp_Cbei___ZERO____EIGHT____FOUR____FOUR__.
- H2O + Phosphatidate <=> 1,2-Diacyl-sn-glycerol + Phosphate in the cytoplasm. phosphatidate phosphatase, encoded by gp_Cbei___ZERO____EIGHT____FOUR____FOUR__.

Pentose and glucuronate interconversions /// Pentose phosphate pathway
- 2-Dehydro-3-deoxy-D-gluconate + ATP => 2-Dehydro-3-deoxy-6-phospho-D-gluconate + ADP + H+ in the cytoplasm. ATP:2-dehydro-3-deoxy-D-gluconate 6-phosphotransferase (EC 2.7.1.178, 2.7.1.45), encoded by gp_Cbei___ONE____EIGHT____THREE____SEVEN__ or gp_Cbei___FOUR____SIX____FOUR____EIGHT__.

Folate biosynthesis /// One carbon pool by folate
- Folate + Nicotinamide adenine dinucleotide phosphate - reduced => 7,8-Dihydrofolate + Nicotinamide adenine dinucleotide phosphate in the cytoplasm. Dihydrofolate:NADP+ oxidoreductase (EC 1.5.1.3), encoded by gp_Cbei___TWO____TWO____THREE____FOUR__ or gp_Cbei___FOUR____NINE____FIVE____THREE__.
- 7,8-Dihydrofolate + H+ + Nicotinamide adenine dinucleotide phosphate - reduced => Nicotinamide adenine dinucleotide phosphate + 5,6,7,8-Tetrahydrofolate in the cytoplasm. 5,6,7,8-Tetrahydrofolate:NADP+ oxidoreductase (EC 1.5.1.3), encoded by gp_Cbei___TWO____TWO____THREE____FOUR__ or gp_Cbei___FOUR____NINE____FIVE____THREE__.

Pantothenate and CoA biosynthesis /// Pyrimidine metabolism /// beta-Alanine metabolism
- 5,6-dihydrouracil + H2O <=> N-Carbamoyl-beta-alanine + H+ in the cytoplasm. 5,6-Dihydrouracil amidohydrolase (EC 3.5.2.2), encoded by gp_Cbei___ONE____NINE____FOUR____TWO__ or gp_Cbei___ONE____NINE____SEVEN____ZERO__.
- N-Carbamoyl-beta-alanine + 2 H+ + H2O <=> beta-Alanine + CO2 + Ammonium in the cytoplasm. beta-ureidopropionase (EC 3.5.1.6), encoded by gp_Cbei___ONE____NINE____FOUR____FOUR__.

RNA degradation
- 2-Amino-4-hydroxy-6-(erythro-1,2,3-trihydroxypropyl)dihydropteridine triphosphate + H2O => Dihydroneopterin monophosphate + H+ + Diphosphate in the cytoplasm. Dihydroneopterin triphosphate pyrophosphatase (EC 3.6.1.67), encoded by gp_Cbei___ONE____EIGHT____TWO____FOUR__.
- Dihydroneopterin monophosphate + H2O => Dihydroneopterin + Phosphate in the cytoplasm. Dihydroneopterin monophosphate dephosphorylase (EC 3.6.1, 3.6.1.-), encoded by gp_Cbei___ONE____EIGHT____TWO____FOUR__.

Pyrimidine metabolism /// beta-Alanine metabolism /// Pantothenate and CoA biosynthesis
- 5,6-dihydrouracil + Nicotinamide adenine dinucleotide phosphate <=> H+ + Nicotinamide adenine dinucleotide phosphate - reduced + Uracil in the cytoplasm. dihydrothymine dehydrogenase (EC 1.3.1.2), encoded by gp_Cbei___ONE____NINE____FOUR____THREE__.

Benzoate degradation via CoA ligation /// Butanoate metabolism /// Fatty acid metabolism /// Lysine degradation /// Tryptophan metabolism
- (S)-3-Hydroxybutanoyl-CoA <=> Crotonoyl-CoA + H2O in the cytoplasm. (S)-3-Hydroxybutanoyl-CoA hydro-lyase (EC 4.2.1.150, 4.2.1.17, 4.2.1.55), encoded by gp_Cbei___TWO____TWO____THREE____ZERO__ or gp_Cbei___TWO____TWO____THREE____ONE__.

Atrazine degradation
- 2-Chloro-4-hydroxy-6-amino-1,3,5-triazine + H2O <=> 2,4-Dihydroxy-6-amino-1,3,5-triazine + Hydrochloric acid in the cytoplasm. 4-(Ethylamino)-2-hydroxy-6-(isopropylamino)-1,3,5-triazine, encoded by gp_Cbei___TWO____ZERO____SIX____SEVEN__.

Glyoxylate and dicarboxylate metabolism /// Methane metabolism
- Formate + Nicotinamide adenine dinucleotide => CO2 + Nicotinamide adenine dinucleotide - reduced in the cytoplasm. Formate:NAD+ oxidoreductase (EC 1.2.1.2), encoded by gp_Cbei___THREE____SEVEN____NINE____EIGHT__ or gp_Cbei___THREE____EIGHT____ZERO____ONE__.

Methane metabolism
- Formate + Nicotinamide adenine dinucleotide phosphate => CO2 + Nicotinamide adenine dinucleotide phosphate - reduced in the cytoplasm. formate dehydrogenase (NADP+), encoded by gp_Cbei___THREE____EIGHT____ZERO____ONE__.

Glyoxylate and dicarboxylate metabolism /// Tryptophan metabolism
- L-Formylkynurenine + H2O => L-Kynurenine + Formate + H+ in the cytoplasm. N-Formyl-L-kynurenine amidohydrolase (EC 3.5.1.9), encoded by gp_Cbei___ZERO____TWO____SEVEN____SEVEN__ or gp_Cbei___THREE____NINE____TWO____FIVE__.

Cysteine and methionine metabolism /// Glyoxylate and dicarboxylate metabolism
- N-Formyl-L-methionine + H2O <=> Formate + L-Methionine in the cytoplasm. formylmethionine deformylase, encoded by gp_Cbei___THREE____FIVE____ONE____ONE__.

Butirosin and neomycin biosynthesis /// Porphyrin and chlorophyll metabolism
- FMN + H+ + Nicotinamide adenine dinucleotide phosphate - reduced => Reduced FMN + Nicotinamide adenine dinucleotide phosphate in the cytoplasm. FMNH2:NADP+ oxidoreductase, encoded by gp_Cbei___THREE____FIVE____EIGHT____ZERO__ or gp_Cbei___THREE____FOUR____EIGHT____FOUR__ or gp_Cbei___THREE____THREE____FIVE____FOUR__ or gp_Cbei___ZERO____SEVEN____THREE____NINE__ or gp_Cbei___THREE____ZERO____FOUR____SIX__ or gp_Cbei___TWO____SEVEN____THREE____FIVE__ or gp_Cbei___ZERO____TWO____SEVEN____THREE__ or gp_Cbei___FOUR____NINE____SEVEN____ZERO__ or gp_Cbei___TWO____TWO____ONE____ONE__ or gp_Cbei___FOUR____FIVE____EIGHT____FIVE__ or gp_Cbei___FOUR____FIVE____TWO____FOUR__ or gp_Cbei___TWO____ZERO____FIVE____FIVE__ or gp_Cbei___THREE____EIGHT____NINE____FIVE__ or gp_Cbei___THREE____SEVEN____THREE____SEVEN__.

Citrate cycle (TCA cycle) /// Oxidative phosphorylation
- Fumarate + Menaquinol => Menaquinone + Succinate in the cytoplasm. succinate dehydrogenase, encoded by gp_Cbei___ZERO____SEVEN____NINE____THREE__.
- Fumarate + Ubiquinol => Ubiquinone + Succinate in the cytoplasm. succinate dehydrogenase (ubiquinone), encoded by gp_Cbei___ZERO____SEVEN____NINE____THREE__.

Amino sugar and nucleotide sugar metabolism /// Galactose metabolism
- alpha-D-Galactose 1-phosphate + H+ + UTP => Diphosphate + UDPgalactose in the cytoplasm. galactose-1-phosphate uridylyltransferase (EC 2.7.7.10, 2.7.7.64), encoded by gp_Cbei___FOUR____ONE____THREE____FOUR__ or gp_Cbei___FOUR____FOUR____TWO____ONE__.
- UDPglucose => UDPgalactose in the cytoplasm. UDP-glucose 4-epimerase (EC 5.1.3.2), encoded by gp_Cbei___FOUR____FOUR____TWO____ZERO__ or gp_Cbei___FOUR____SEVEN____ONE____TWO__.

Galactose metabolism /// Amino sugar and nucleotide sugar metabolism /// Pentose and glucuronate interconversions /// Starch and sucrose metabolism
- D-Glucose 1-phosphate + H+ + UTP => Diphosphate + UDPglucose in the cytoplasm. UTP:alpha-D-glucose-1-phosphate uridylyltransferase, encoded by gp_Cbei___FOUR____SIX____ONE____EIGHT__ or gp_Cbei___ONE____SEVEN____TWO____SEVEN__.

One carbon pool by folate /// Purine metabolism
- 10-Formyltetrahydrofolate + N1-(5-Phospho-D-ribosyl)glycinamide => N2-Formyl-N1-(5-phospho-D-ribosyl)glycinamide + H+ + 5,6,7,8-Tetrahydrofolate in the cytoplasm. 10-Formyltetrahydrofolate:5'-phosphoribosylglycinamide (EC 2.1.2.2), encoded by gp_Cbei___ONE____ZERO____FIVE____EIGHT__.